One subsystem of Path2Models BMID000000141107, a genome-scale metabolic model of Lactobacillus johnsonii (strain FI9785): 15 reactions and 23 genes.
The model assigns no subsystems; reactions are grouped by the KEGG pathway of their KEGG reaction, so a group may be only a fragment of its pathway. Arrows are two-way because the pipeline did not curate directions.

reaction | equation | compartment | EC | gene rule | PMID
ATP:L-aspartate 4-phosphotransferase | ATP + L-aspartate(1-) <-> 4-phosphonato-L-aspartic acid(2-) + ADP | intracellular | 2.7.2.4 | FI9785_1065 or MetaCyc_GJ95_1000_MONOMER | -
L-Aspartate-4-semialdehyde:NADP+ oxidoreductase (phosphorylating) | H(+) + 4-phosphonato-L-aspartic acid(2-) + NADPH <-> L-aspartate 4-semialdehyde + NADP(+) + phosphate | intracellular | 1.2.1.11 | FI9785_1058 or MetaCyc_GJ95_993_MONOMER | -
L-aspartate-4-semialdehyde hydro-lyase [adding pyruvate and cyclizing; (2S,4S)-4-hydroxy-2,3,4,5-tetrahydrodipicolinate-forming] | pyruvate + L-aspartate 4-semialdehyde <-> H(+) + H2O + (4S)-4-hydroxy-2,3,4,5-tetrahydro-(2S)-dipicolinate | intracellular | 4.3.3.-, 4.3.3.7 | FI9785_1061 or MetaCyc_GJ95_996_MONOMER | -
2,3,4,5-Tetrahydrodipicolinate:NADP+ oxidoreductase | H(+) + NADPH + (S)-2,3-dihydrodipicolinate <-> (S)-2,3,4,5-tetrahydrodipicolinate(2-) + NADP(+) | intracellular | 1.3.1.26 | FI9785_1060 | -
2,3,4,5-Tetrahydrodipicolinate:NAD+ oxidoreductase | H(+) + NADH(2-) + (S)-2,3-dihydrodipicolinate <-> (S)-2,3,4,5-tetrahydrodipicolinate(2-) + NAD(+) | intracellular | 1.3.1.26 | FI9785_1060 | -
Acetyl-CoA:L-2,3,4,5-tetrahydrodipicolinate N2-acetyltransferase | H2O + acetyl-CoA(4-) + (S)-2,3,4,5-tetrahydrodipicolinate(2-) <-> CoA + (S)-2-acetamido-6-oxopimelate(2-) | intracellular | 2.3.1.89 | FI9785_1063 | -
R04467 | (S)-2-acetamido-6-oxopimelate(2-) + L-glutamate <-> N-acetyl-LL-2,6-diaminopimelate(1-) + 2-oxoglutarate | intracellular | 2.6.1.- | FI9785_1059 or FI9785_876 | -
N-Succinyl-L-2,6-diaminoheptanedioate:2-oxoglutarate amino-transferase | L-2-succinylamino-6-oxoheptanedioate(3-) + L-glutamate <-> N-(3-carboxylatopropionyl)-LL-2,6-diaminopimelate(2-) + 2-oxoglutarate | intracellular | 2.6.1.17 | MetaCyc_GJ95_994_MONOMER | -
N-Succinyl-LL-2,6-diaminoheptanedioate amidohydrolase | succinate(2-) + (2S,6S)-2,6-diaminopimelic acid dizwitterion <-> N-(3-carboxylatopropionyl)-LL-2,6-diaminopimelate(2-) + H2O | intracellular | 3.5.1.18 | FI9785_509 | -
N6-Acetyl-LL-2,6-diaminoheptanedioate amidohydrolase | acetate + (2S,6S)-2,6-diaminopimelic acid dizwitterion <-> N-acetyl-LL-2,6-diaminopimelate(1-) + H2O | intracellular | 3.5.1.47 | FI9785_1062 or MetaCyc_GJ95_997_MONOMER | -
R04336 | H(+) + H2O + (S)-2,3,4,5-tetrahydrodipicolinate(2-) <-> (S)-2-amino-6-oxopimelate | intracellular | 3.5.99.- | - | -
UDP-N-acetylmuramoyl-L-alanyl-D-glutamyl-meso-2,6-diaminoheptanedioate:D-alanyl-D-alanine ligase(ADP-forming) | H(+) + UDP-N-acetylmuramoyl-L-alanyl-D-glutamyl-6-carboxy-L-lysyl-D-alanyl-D-alanine + ADP + phosphate <-> UDP-N-acetylmuramoyl-L-alanyl-D-gamma-glutamyl-meso-2,6-diaminoheptanedioate(4-) + ATP + D-alanyl-D-alanine | intracellular | 6.3.2.10, 6.3.2.15 | FI9785_332 or MetaCyc_GJ95_269_MONOMER | -
UDP-N-acetylmuramoyl-L-alanyl-D-glutamate:(L)-meso-2,6-diaminoheptanedioate gamma-ligase (ADP-forming) | H(+) + UDP-N-acetylmuramoyl-L-alanyl-D-gamma-glutamyl-meso-2,6-diaminoheptanedioate(4-) + ADP + phosphate <-> ATP + meso-2,6-diaminopimelic acid dizwitterion + UDP-N-acetylmuramoyl-L-alanyl-D-glutamate(4-) | intracellular | 6.3.2.13 | FI9785_1280 or FI9785_1660 or MetaCyc_GJ95_1626_MONOMER | -
LL-2,6-Diaminoheptanedioate 2-epimerase | (2S,6S)-2,6-diaminopimelic acid dizwitterion <-> meso-2,6-diaminopimelic acid dizwitterion | intracellular | 5.1.1.7 | FI9785_1066 or MetaCyc_GJ95_1001_MONOMER | -
meso-2,6-diaminoheptanedioate carboxy-lyase (L-lysine-forming) | H(+) + meso-2,6-diaminopimelic acid dizwitterion <-> CO(2) + L-lysinium(1+) | intracellular | 4.1.1.20 | FI9785_1064 or MetaCyc_GJ95_999_MONOMER | -

Genes: FI9785_1065, MetaCyc_GJ95_1000_MONOMER, FI9785_1058, MetaCyc_GJ95_993_MONOMER, FI9785_332, MetaCyc_GJ95_269_MONOMER, FI9785_1061, MetaCyc_GJ95_996_MONOMER, FI9785_1060, FI9785_1063, FI9785_1059, FI9785_876, FI9785_1062, MetaCyc_GJ95_997_MONOMER, FI9785_509, FI9785_1066, MetaCyc_GJ95_1001_MONOMER, FI9785_1064, MetaCyc_GJ95_999_MONOMER, FI9785_1280, FI9785_1660, MetaCyc_GJ95_1626_MONOMER, MetaCyc_GJ95_994_MONOMER

Subsystem: Lysine biosynthesis